A KEGG organism pathway
Organism: Hyphomicrobium denitrificans ATCC 51888 (Prokaryotes > Bacteria > Alphaproteobacteria > Hyphomicrobium) (part 6 of 7)
Projected from a reference pathway through KEGG orthologs, so not all of it need apply to this organism.

Further reactions
  L-Glutamate <=> (S)-1-Pyrroline-5-carboxylate. (S)-1-Pyrroline-5-carboxylate + NAD+ + 2 H2O <=> L-Glutamate + NADH + H+ (R00707, EC 1.2.1.88). Catalysed by RHH-type transcriptional regulator, proline utilization regulon repressor / proline dehydrogenase / delta 1-pyrroline-5-carboxylate dehydrogenase: Hden_2345.
  (4R)-4-Hydroxy-2-oxoglutarate <=> L-erythro-4-Hydroxyglutamate. L-erythro-4-Hydroxyglutamate + 2-Oxoglutarate <=> (4R)-4-Hydroxy-2-oxoglutarate + L-Glutamate (R05052, EC 2.6.1.1). Catalysed by aspartate aminotransferase: Hden_2471.
  L-erythro-4-Hydroxyglutamate <=> L-1-Pyrroline-3-hydroxy-5-carboxylate. L-1-Pyrroline-3-hydroxy-5-carboxylate + NAD+ + 2 H2O <=> L-erythro-4-Hydroxyglutamate + NADH + H+ (R04444, EC 1.2.1.88). Catalysed by RHH-type transcriptional regulator, proline utilization regulon repressor / proline dehydrogenase / delta 1-pyrroline-5-carboxylate dehydrogenase: Hden_2345.
  L-erythro-4-Hydroxyglutamate <=> L-1-Pyrroline-3-hydroxy-5-carboxylate. L-1-Pyrroline-3-hydroxy-5-carboxylate + NADP+ + 2 H2O <=> L-erythro-4-Hydroxyglutamate + NADPH + H+ (R04445, EC 1.2.1.88). Catalysed by RHH-type transcriptional regulator, proline utilization regulon repressor / proline dehydrogenase / delta 1-pyrroline-5-carboxylate dehydrogenase: Hden_2345.
  L-erythro-4-Hydroxyglutamate <=> L-4-Hydroxyglutamate semialdehyde. L-erythro-4-Hydroxyglutamate + NADH + H+ <=> L-4-Hydroxyglutamate semialdehyde + NAD+ + H2O (R05051, EC 1.2.1.88). Catalysed by RHH-type transcriptional regulator, proline utilization regulon repressor / proline dehydrogenase / delta 1-pyrroline-5-carboxylate dehydrogenase: Hden_2345.
  (4R)-4-Hydroxy-2-oxoglutarate <=> L-erythro-4-Hydroxyglutamate. D-Aspartate + (4R)-4-Hydroxy-2-oxoglutarate <=> Oxaloacetate + L-erythro-4-Hydroxyglutamate (R05053, EC 2.6.1.21). Catalysed by D-alanine transaminase: Hden_1688.
  Glyoxylate <=> Glycolate. Glycolate + Acceptor <=> Glyoxylate + Reduced acceptor (R00476, EC 1.1.99.14). Catalysed by glycolate dehydrogenase FAD-linked subunit: Hden_2581; glycolate dehydrogenase FAD-binding subunit: Hden_2580; glycolate dehydrogenase iron-sulfur subunit: Hden_2579.
  L-Serine + Glyoxylate <=> Glycine + Hydroxypyruvate. L-Serine + Pyruvate <=> Hydroxypyruvate + L-Alanine (R00585, EC 2.6.1.51). Catalysed by alanine-glyoxylate transaminase / serine-glyoxylate transaminase / serine-pyruvate transaminase: Hden_0290, Hden_3154.
  Pyridoxine <=> Pyridoxine phosphate. ATP + Pyridoxine <=> ADP + Pyridoxine phosphate (R01909, EC 2.7.1.35). Catalysed by pyridoxine kinase: Hden_3243.
  Hydroxypyruvate <=> 2-Hydroxy-3-oxopropanoate (R01394, EC 5.3.1.22). Catalysed by hydroxypyruvate isomerase: Hden_2671.
  Pyruvate <=> (S)-Lactate. (S)-Lactate + 2 Ferricytochrome c <=> Pyruvate + 2 Ferrocytochrome c + 2 H+ (R00196, EC 1.1.2.3). Catalysed by L-lactate dehydrogenase (cytochrome): Hden_1832.
  Acetate <=> Acetyl adenylate. ATP + Acetate <=> Diphosphate + Acetyl adenylate (R00316, EC 6.2.1.1). Catalysed by acetyl-CoA synthetase: Hden_1655, Hden_3455.
  Acetyl adenylate <=> Acetyl-CoA. Acetyl adenylate + CoA <=> AMP + Acetyl-CoA (R00236, EC 6.2.1.1). Catalysed by acetyl-CoA synthetase: Hden_1655, Hden_3455.
  Acetaldehyde <=> Acetate. Acetaldehyde + NADP+ + H2O <=> Acetate + NADPH + H+ (R00711, EC 1.2.1.-). Catalysed by aldehyde dehydrogenase: Hden_2315.
  alpha-D-Ribose 1,2-cyclic phosphate 5-phosphate <=> D-Ribose 1,5-bisphosphate. alpha-D-Ribose 1,2-cyclic phosphate 5-phosphate + H2O <=> D-Ribose 1,5-bisphosphate (R10205, EC 3.1.4.55). Catalysed by phosphoribosyl 1,2-cyclic phosphate phosphodiesterase: Hden_1727.
  (S)-Lactate <=> Lactoyl-CoA. Lactoyl-CoA + Propanoate <=> (S)-Lactate + Propanoyl-CoA (R01449, EC 2.8.3.1). Catalysed by propionate CoA-transferase: Hden_2747.
  Pyruvate <=> Acetyl-CoA. Pyruvate + CoA + NAD+ <=> Acetyl-CoA + CO2 + NADH + H+ (R00209, EC 1.2.1.104). Catalysed by pyruvate dehydrogenase E1 component: Hden_0894; dihydrolipoyl dehydrogenase: Hden_0791, Hden_0896, Hden_1300, Hden_3225; pyruvate dehydrogenase E2 component (dihydrolipoyllysine-residue acetyltransferase): Hden_0786, Hden_0895.
  Pyruvate <=> L-Cysteine. L-Cysteine + H2O <=> Hydrogen sulfide + Pyruvate + Ammonia (R00782, EC 4.4.1.13). Catalysed by cysteine-S-conjugate beta-lyase: Hden_1082.
  L-Cystine <=> Thiocysteine. L-Cystine + H2O <=> Pyruvate + Ammonia + Thiocysteine (R02408, EC 4.4.1.13). Catalysed by cysteine-S-conjugate beta-lyase: Hden_1082.
  L-Cysteate <=> 3-Sulfopyruvate. L-Cysteate + 2-Oxoglutarate <=> 3-Sulfopyruvate + L-Glutamate (R02433, EC 2.6.1.1). Catalysed by aspartate aminotransferase: Hden_2471.
  Pyruvate <=> D-Alanine. D-Alanine + 2-Oxoglutarate <=> Pyruvate + D-Glutamate (R01148, EC 2.6.1.21). Catalysed by D-alanine transaminase: Hden_1688.
  D-Alanine <=> D-Alanyl-D-alanine. ATP + 2 D-Alanine <=> ADP + Orthophosphate + D-Alanyl-D-alanine (R01150, EC 6.3.2.4). Catalysed by D-alanine-D-alanine ligase: Hden_0246.
  Pyruvate <=> D-Alanine. D-Amino acid + Pyruvate <=> 2-Oxo acid + D-Alanine (R01344, EC 2.6.1.21). Catalysed by D-alanine transaminase: Hden_1688.
  Pyruvate <=> Mercaptopyruvate. Mercaptopyruvate + Thioredoxin <=> Hydrogen sulfide + Pyruvate + Thioredoxin disulfide (R03105, EC 2.8.1.2). Catalysed by thiosulfate/3-mercaptopyruvate sulfurtransferase: Hden_1960, Hden_3428.
  3-Sulfinylpyruvate <=> 3-Sulfino-L-alanine. 3-Sulfino-L-alanine + 2-Oxoglutarate <=> 3-Sulfinylpyruvate + L-Glutamate (R02619, EC 2.6.1.1). Catalysed by aspartate aminotransferase: Hden_2471.
  L-Cysteine + [Enzyme]-cysteine <=> [Enzyme]-S-sulfanylcysteine. [Enzyme]-cysteine + L-Cysteine <=> [Enzyme]-S-sulfanylcysteine + L-Alanine (R07460, EC 2.8.1.7). Catalysed by cysteine desulfurase: Hden_2359.
  Mercaptopyruvate <=> L-Cysteine. L-Cysteine + 2-Oxoglutarate <=> Mercaptopyruvate + Glutamate (R00896, EC 2.6.1.1). Catalysed by aspartate aminotransferase: Hden_2471.
  Phosphoenolpyruvate <=> Pyruvate. Nucleoside triphosphate + Pyruvate <=> NDP + Phosphoenolpyruvate (R02320, EC 2.7.1.40). Catalysed by pyruvate kinase: Hden_2644.
  Oxaloacetate <=> L-Aspartate. L-Aspartate + H2O + Oxygen <=> Oxaloacetate + Ammonia + Hydrogen peroxide (R00357, EC 1.4.3.16). Catalysed by L-aspartate oxidase: Hden_1999.
  Glyoxylate <=> Glycolate. Glycolate + NAD+ <=> Glyoxylate + NADH + H+ (R00717, EC 1.1.1.26). Catalysed by glyoxylate reductase: Hden_3510.
  2-Oxoglutarate <=> Succinyl-CoA. 2-Oxoglutarate + CoA + NAD+ <=> Succinyl-CoA + CO2 + NADH + H+ (R08549, EC 1.2.1.105). Catalysed by 2-oxoglutarate dehydrogenase E1 component: Hden_3227; dihydrolipoyl dehydrogenase: Hden_0791, Hden_0896, Hden_1300, Hden_3225; 2-oxoglutarate dehydrogenase E2 component (dihydrolipoamide succinyltransferase): Hden_3226.
  D-Glutamate <=> D-Glutamine. D-Glutamine + H2O <=> D-Glutamate + Ammonia (R01579, EC 3.5.1.2). Catalysed by glutaminase: Hden_0404; phosphoribosylformylglycinamidine synthase subunit PurQ / glutaminase: Hden_2102.
  2-Hydroxy-6-oxoocta-2,4,7-trienoate <=> 3-Vinylcatechol. 3-Vinylcatechol + Oxygen <=> 2-Hydroxy-6-oxoocta-2,4,7-trienoate (R05404, EC 1.13.11.2). Catalysed by catechol 2,3-dioxygenase: Hden_1713.
  2-Methylprop-2-enoyl-CoA <=> (S)-3-Hydroxyisobutyryl-CoA. 2-Methylprop-2-enoyl-CoA + H2O <=> (S)-3-Hydroxyisobutyryl-CoA (R04224, EC 4.2.1.17). Catalysed by 3-hydroxyacyl-CoA dehydrogenase / enoyl-CoA hydratase / 3-hydroxybutyryl-CoA epimerase: Hden_1403.
  (S)-Methylmalonate semialdehyde <=> L-3-Aminoisobutanoate. L-Alanine + (S)-Methylmalonate semialdehyde <=> Pyruvate + L-3-Aminoisobutanoate (R04187, EC 2.6.1.18). Catalysed by beta-alanine--pyruvate transaminase: Hden_0971.
  D-Phenylalanine <=> Phenylpyruvate. D-Phenylalanine + 2-Oxoglutarate <=> Phenylpyruvate + D-Glutamate (R01582, EC 2.6.1.21). Catalysed by D-alanine transaminase: Hden_1688.
  Itaconate <=> Itaconyl-CoA. ATP + Itaconate + CoA <=> ADP + Orthophosphate + Itaconyl-CoA (R02404, EC 6.2.1.5). Catalysed by succinyl-CoA synthetase alpha subunit: Hden_3228; succinyl-CoA synthetase beta subunit: Hden_3229.
  GTP <=> GMP. GTP + H2O <=> GMP + Diphosphate (R00426, EC 3.6.1.9). Catalysed by nucleoside triphosphate diphosphatase: Hden_1692.
  GTP <=> Guanosine 3'-diphosphate 5'-triphosphate. ATP + GTP <=> AMP + Guanosine 3'-diphosphate 5'-triphosphate (R00429, EC 2.7.6.5). Catalysed by GTP diphosphokinase / guanosine-3',5'-bis(diphosphate) 3'-diphosphatase: Hden_2246, Hden_2281.
  Guanosine 3'-diphosphate 5'-triphosphate <=> Guanosine 3',5'-bis(diphosphate). Guanosine 3'-diphosphate 5'-triphosphate + H2O <=> Guanosine 3',5'-bis(diphosphate) + Orthophosphate (R03409, EC 3.6.1.11, 3.6.1.40). Catalysed by exopolyphosphatase / guanosine-5'-triphosphate,3'-diphosphate pyrophosphatase: Hden_0822, Hden_2841.
  Guanosine 3',5'-bis(diphosphate) <=> GDP. Guanosine 3',5'-bis(diphosphate) + H2O <=> GDP + Diphosphate (R00336, EC 3.1.7.2). Catalysed by GTP diphosphokinase / guanosine-3',5'-bis(diphosphate) 3'-diphosphatase: Hden_2246, Hden_2281.
  GDP <=> GTP. GTP + Pyruvate <=> GDP + Phosphoenolpyruvate (R00430, EC 2.7.1.40). Catalysed by pyruvate kinase: Hden_2644.
  GTP <=> 3',5'-Cyclic GMP. GTP <=> 3',5'-Cyclic GMP + Diphosphate (R00434, EC 4.6.1.1). Catalysed by adenylate cyclase: Hden_1950, Hden_2711.
  Guanine <=> GMP. GMP + Diphosphate <=> Guanine + 5-Phospho-alpha-D-ribose 1-diphosphate (R01229, EC 2.4.2.8). Catalysed by hypoxanthine phosphoribosyltransferase: Hden_2754.
  Xanthine <=> Xanthosine 5'-phosphate. Xanthosine 5'-phosphate + Diphosphate <=> Xanthine + 5-Phospho-alpha-D-ribose 1-diphosphate (R02142, EC 2.4.2.8). Catalysed by hypoxanthine phosphoribosyltransferase: Hden_2754.
  Xanthosine 5'-phosphate <=> Xanthosine. Xanthosine 5'-phosphate + H2O <=> Xanthosine + Orthophosphate (R02719, EC 3.1.3.5). Catalysed by 5'/3'-nucleotidase: Hden_1267.
  dGTP <=> dGMP. dGTP + H2O <=> dGMP + Diphosphate (R01855, EC 3.6.1.-). Catalysed by XTP/dITP diphosphohydrolase: Hden_3390.
  dGTP <=> Deoxyguanosine. dGTP + H2O <=> Deoxyguanosine + Triphosphate (R01856, EC 3.1.5.1). Catalysed by dGTPase: Hden_1257.
  Deoxyguanosine <=> dGMP. dGMP + H2O <=> Deoxyguanosine + Orthophosphate (R01968, EC 3.1.3.5, 3.1.3.89). Catalysed by 5'/3'-nucleotidase: Hden_1267; 5'-nucleotidase: Hden_1996.
  Dihydrofolate <=> Folate. Dihydrofolate + NAD+ <=> Folate + NADH + H+ (R02235, EC 1.5.1.3). Catalysed by dihydrofolate reductase: Hden_0270.
  Folate <=> Tetrahydrofolate. Tetrahydrofolate + 2 NAD+ <=> Folate + 2 NADH + 2 H+ (R00937, EC 1.5.1.3). Catalysed by dihydrofolate reductase: Hden_0270.
  Folinic acid <=> 5,10-Methenyltetrahydrofolate. ATP + Folinic acid + H+ <=> ADP + Orthophosphate + 5,10-Methenyltetrahydrofolate (R02301, EC 6.3.3.2). Catalysed by 5-formyltetrahydrofolate cyclo-ligase: Hden_2443.
  Tetrahydrofolate <=> 10-Formyltetrahydrofolate. L-Methionyl-tRNA + 10-Formyltetrahydrofolate <=> Tetrahydrofolate + N-Formylmethionyl-tRNA (R03940, EC 2.1.2.9). Catalysed by methionyl-tRNA formyltransferase: Hden_2723.
  Tetrahydrofolate <=> 5,10-Methenyltetrahydrofolate. 5'-Phosphoribosylglycinamide + 5,10-Methenyltetrahydrofolate + H2O <=> 5'-Phosphoribosyl-N-formylglycinamide + Tetrahydrofolate (R04326, EC 2.1.2.2). Catalysed by phosphoribosylglycinamide formyltransferase 1: Hden_2851.
  Folate <=> Tetrahydrofolate. Tetrahydrofolate + 2 NADP+ <=> Folate + 2 NADPH + 2 H+ (R00940, EC 1.5.1.3). Catalysed by dihydrofolate reductase: Hden_0270.
  Dihydrofolate <=> Folate. Dihydrofolate + NADP+ <=> Folate + NADPH + H+ (R02236, EC 1.5.1.3). Catalysed by dihydrofolate reductase: Hden_0270.
  L-Methionine <=> Methanethiol. O-Acetyl-L-homoserine + Methanethiol <=> L-Methionine + Acetate (R00651, EC 2.5.1.49). Catalysed by O-acetylhomoserine (thiol)-lyase: Hden_1519.
  Methanethiol <=> Hydrogen sulfide. Methanethiol + Oxygen + H2O <=> Hydrogen sulfide + Formaldehyde + Hydrogen peroxide (R01851, EC 1.8.3.4). Catalysed by methanethiol oxidase: Hden_0743.
  Thiosulfate <=> Sulfite. Thiosulfate + Cyanide ion <=> Sulfite + Thiocyanate (R01931, EC 2.8.1.1). Catalysed by thiosulfate/3-mercaptopyruvate sulfurtransferase: Hden_1960, Hden_3428.
  Adenosine <=> Adenine. Adenosine + Orthophosphate <=> Adenine + alpha-D-Ribose 1-phosphate (R01561, EC 2.4.2.1). Catalysed by purine-nucleoside/S-methyl-5'-thioadenosine phosphorylase / adenosine deaminase: Hden_2506.
  AMP <=> Adenine. AMP + Diphosphate <=> Adenine + 5-Phospho-alpha-D-ribose 1-diphosphate (R00190, EC 2.4.2.7). Catalysed by adenine phosphoribosyltransferase: Hden_2523.
  ATP <=> AMP. ATP + H2O <=> AMP + Diphosphate (R00087, EC 3.6.1.9). Catalysed by nucleoside triphosphate diphosphatase: Hden_1692.
  ATP <=> 3',5'-Cyclic AMP. ATP <=> 3',5'-Cyclic AMP + Diphosphate (R00089, EC 4.6.1.1). Catalysed by adenylate cyclase: Hden_1950, Hden_2711.
  dATP <=> dADP. dATP + Pyruvate <=> dADP + Phosphoenolpyruvate (R01138, EC 2.7.1.40). Catalysed by pyruvate kinase: Hden_2644.
  dADP <=> dAMP. ATP + dAMP <=> ADP + dADP (R01547, EC 2.7.4.3). Catalysed by adenylate kinase: Hden_1038.
  dAMP <=> Deoxyadenosine. dAMP + H2O <=> Deoxyadenosine + Orthophosphate (R02088, EC 3.1.3.5, 3.1.3.89). Catalysed by 5'/3'-nucleotidase: Hden_1267; 5'-nucleotidase: Hden_1996.
  Cob(I)yrinate a,c diamide <=> Adenosyl cobyrinate a,c diamide. Cob(I)yrinate a,c diamide + ATP <=> Adenosyl cobyrinate a,c diamide + Triphosphate (R05220, EC 2.5.1.17). Catalysed by cob(I)alamin adenosyltransferase: Hden_3412; cob(I)alamin adenosyltransferase: Hden_2702.
  1-(5'-Phosphoribosyl)-5-amino-4-imidazolecarboxamide <=> 5-Amino-4-imidazolecarboxyamide. 1-(5'-Phosphoribosyl)-5-amino-4-imidazolecarboxamide + Diphosphate <=> 5-Amino-4-imidazolecarboxyamide + 5-Phospho-alpha-D-ribose 1-diphosphate (R04378, EC 2.4.2.7). Catalysed by adenine phosphoribosyltransferase: Hden_2523.
  IMP <=> Hypoxanthine. IMP + Diphosphate <=> Hypoxanthine + 5-Phospho-alpha-D-ribose 1-diphosphate (R01132, EC 2.4.2.8). Catalysed by hypoxanthine phosphoribosyltransferase: Hden_2754.
  Dimethylallyl diphosphate <=> tRNA containing 6-isopentenyladenosine. Dimethylallyl diphosphate + tRNA adenine <=> Diphosphate + tRNA containing 6-isopentenyladenosine (R01122, EC 2.5.1.75). Catalysed by tRNA dimethylallyltransferase: Hden_2081.
  D-Fructose 1-phosphate <=> Glycerone phosphate. D-Fructose 1-phosphate <=> Glycerone phosphate + D-Glyceraldehyde (R02568, EC 4.1.2.13). Catalysed by fructose-bisphosphate aldolase, class I: Hden_2447.
  D-Mannose <=> D-Mannose 6-phosphate. Protein N(pi)-phospho-L-histidine + D-Mannose <=> Protein histidine + D-Mannose 6-phosphate (R02630, EC 2.7.1.191). Catalysed by mannose PTS system EIIA component: Hden_2302.
  beta-D-Glucose <=> beta-D-Glucose 6-phosphate. Polyphosphate + beta-D-Glucose <=> Polyphosphate + beta-D-Glucose 6-phosphate (R02187, EC 2.7.1.63). Catalysed by polyphosphate glucokinase: Hden_1360.
  CTP <=> CMP. CTP + H2O <=> CMP + Diphosphate (R00515, EC 3.6.1.9, 3.6.1.-). Catalysed by nucleoside triphosphate diphosphatase: Hden_1692; nucleoside triphosphate pyrophosphatase: Hden_2709, Hden_3273.
  CMP <=> Cytidine. CMP + H2O <=> Cytidine + Orthophosphate (R00511, EC 3.1.3.5). Catalysed by 5'/3'-nucleotidase: Hden_1267.
  CDP <=> CMP. ATP + CMP <=> ADP + CDP (R00512, EC 2.7.4.25). Catalysed by CMP/dCMP kinase: Hden_2328.
  dCTP <=> dUTP. dCTP + H2O <=> dUTP + Ammonia (R02325, EC 3.5.4.13). Catalysed by dCTP deaminase: Hden_0026.
  dUDP <=> dUMP. ATP + dUMP <=> ADP + dUDP (R02098, EC 2.7.4.9). Catalysed by dTMP kinase: Hden_1731.
  L-Lysine <=> (3S)-3,6-Diaminohexanoate (R00461, EC 5.4.3.2). Catalysed by lysine 2,3-aminomutase: Hden_1435.
  D-Lysine <=> 6-Amino-2-oxohexanoate. D-Lysine + 2-Oxo acid <=> 6-Amino-2-oxohexanoate + D-Amino acid (R02851, EC 2.6.1.21). Catalysed by D-alanine transaminase: Hden_1688.
  L-Serine <=> 5,10-Methylenetetrahydromethanopterin. L-Serine + 5,6,7,8-Tetrahydromethanopterin <=> 5,10-Methylenetetrahydromethanopterin + Glycine + H2O (R09099, EC 2.1.2.1). Catalysed by glycine hydroxymethyltransferase: Hden_0960.
  N-Acetyl-D-glucosamine <=> N-Acetyl-alpha-D-glucosamine 1-phosphate. N-Acetyl-D-glucosamine + ATP <=> N-Acetyl-alpha-D-glucosamine 1-phosphate + ADP (R08968, EC 2.7.1.162, 2.7.1.-). Catalysed by N-acetylmuramate 1-kinase: Hden_2307.
  Chitobiose <=> N-Acetyl-D-glucosamine. Chitobiose + H2O <=> 2 N-Acetyl-D-glucosamine (R00022, EC 3.2.1.52). Catalysed by beta-N-acetylhexosaminidase: Hden_0221, Hden_0518, Hden_2287.
  Uroporphyrinogen I <=> Coproporphyrinogen I. Uroporphyrinogen I <=> Coproporphyrinogen I + 4 CO2 (R04972, EC 4.1.1.37). Catalysed by uroporphyrinogen decarboxylase: Hden_3275.
  Heme <=> Heme O. Heme + H2O + trans,trans-Farnesyl diphosphate <=> Heme O + Diphosphate (R07411, EC 2.5.1.141). Catalysed by heme o synthase: Hden_2906.
  Heme O <=> Heme A. Heme O + H2O + 2 Acceptor <=> Heme A + 2 Reduced acceptor (R07412, EC 1.17.99.9). Catalysed by heme a synthase: Hden_1385.
  Hydroxyproline <=> L-1-Pyrroline-3-hydroxy-5-carboxylate. Hydroxyproline + NAD+ <=> L-1-Pyrroline-3-hydroxy-5-carboxylate + NADH + H+ (R03291, EC 1.5.1.2). Catalysed by pyrroline-5-carboxylate reductase: Hden_2500.
  Hydroxyproline <=> L-1-Pyrroline-3-hydroxy-5-carboxylate. Hydroxyproline + NADP+ <=> L-1-Pyrroline-3-hydroxy-5-carboxylate + NADPH + H+ (R03293, EC 1.5.1.2). Catalysed by pyrroline-5-carboxylate reductase: Hden_2500.
  alpha-D-Ribose 1-phosphate <=> D-Ribose 5-phosphate (R01057, EC 5.4.2.2). Catalysed by phosphomannomutase / phosphoglucomutase: Hden_1865.
  UMP <=> UTP. UTP + H2O <=> UMP + Diphosphate (R00662, EC 3.6.1.9, 3.6.1.-). Catalysed by nucleoside triphosphate diphosphatase: Hden_1692; nucleoside triphosphate pyrophosphatase: Hden_2709, Hden_3273.
  UMP <=> Uridine. UMP + H2O <=> Uridine + Orthophosphate (R00963, EC 3.1.3.5). Catalysed by 5'/3'-nucleotidase: Hden_1267.
  Thiamin diphosphate <=> Thiamin triphosphate. Thiamin diphosphate + ADP <=> Thiamin triphosphate + AMP (R11319, EC 2.7.4.3). Catalysed by adenylate kinase: Hden_1038.
  Inositol 1-phosphate <=> myo-Inositol. Inositol 1-phosphate + H2O <=> myo-Inositol + Orthophosphate (R01185, EC 3.1.3.25). Catalysed by myo-inositol-1(or 4)-monophosphatase: Hden_2451.
  Menaquinone <=> Menaquinol. Menaquinone + H+ + NADH <=> Menaquinol + NAD+ (R02964, EC 1.6.5.2). Catalysed by NAD(P)H dehydrogenase (quinone): Hden_3045.
  2-Polyprenyl-6-methoxyphenol <=> 2-Polyprenyl-6-methoxy-1,4-benzoquinone. 2-Polyprenyl-6-methoxyphenol + Oxygen <=> 2-Polyprenyl-6-methoxy-1,4-benzoquinone + H2O (R08773, EC 1.14.13.-). Catalysed by 2-octaprenyl-6-methoxyphenol hydroxylase: Hden_1669, Hden_3309.
  2-Polyprenyl-6-methoxy-1,4-benzoquinone <=> 2-Polyprenyl-3-methyl-6-methoxy-1,4-benzoquinone. 2-Polyprenyl-6-methoxy-1,4-benzoquinone + S-Adenosyl-L-methionine <=> 2-Polyprenyl-3-methyl-6-methoxy-1,4-benzoquinone + S-Adenosyl-L-homocysteine (R08774). Catalysed by demethylmenaquinone methyltransferase / 2-methoxy-6-polyprenyl-1,4-benzoquinol methylase: Hden_3545.
  Links Ubiquinol and Ubiquinone. 2 Ubiquinol + Oxygen + 4 H+ <=> 2 Ubiquinone + 2 H2O + 4 H+ (R11325, EC 7.1.1.7). Catalysed by cytochrome bd ubiquinol oxidase subunit I: Hden_3144; cytochrome bd ubiquinol oxidase subunit II: Hden_3145.
  meso-2,6-Diaminoheptanedioate <=> UDP-N-acetylmuramoyl-L-alanyl-gamma-D-glutamyl-meso-2,6-diaminopimelate. ATP + UDP-N-acetylmuramoyl-L-alanyl-D-glutamate + meso-2,6-Diaminoheptanedioate <=> ADP + Orthophosphate + UDP-N-acetylmuramoyl-L-alanyl-gamma-D-glutamyl-meso-2,6-diaminopimelate (R02788, EC 6.3.2.13). Catalysed by UDP-N-acetylmuramoyl-L-alanyl-D-glutamate--2,6-diaminopimelate ligase: Hden_0238.
  UDP-N-acetylmuramoyl-L-alanyl-gamma-D-glutamyl-meso-2,6-diaminopimelate <=> UDP-N-acetylmuramoyl-L-alanyl-D-glutamyl-6-carboxy-L-lysyl-D-alanyl-D-alanine. ATP + UDP-N-acetylmuramoyl-L-alanyl-gamma-D-glutamyl-meso-2,6-diaminopimelate + D-Alanyl-D-alanine <=> ADP + Orthophosphate + UDP-N-acetylmuramoyl-L-alanyl-D-glutamyl-6-carboxy-L-lysyl-D-alanyl-D-alanine (R04617, EC 6.3.2.10). Catalysed by UDP-N-acetylmuramoyl-tripeptide--D-alanyl-D-alanine ligase: Hden_0239, Hden_2166.
  UDP-N-acetylmuramoyl-L-alanyl-D-glutamyl-6-carboxy-L-lysyl-D-alanyl-D-alanine <=> Undecaprenyl-diphospho-N-acetylmuramoyl-L-alanyl-D-glutamyl-meso-2,6-diaminopimeloyl-D-alanyl-D-alanine. UDP-N-acetylmuramoyl-L-alanyl-D-glutamyl-6-carboxy-L-lysyl-D-alanyl-D-alanine + di-trans,poly-cis-Undecaprenyl phosphate <=> UMP + Undecaprenyl-diphospho-N-acetylmuramoyl-L-alanyl-D-glutamyl-meso-2,6-diaminopimeloyl-D-alanyl-D-alanine (R05630, EC 2.7.8.13). Catalysed by phospho-N-acetylmuramoyl-pentapeptide-transferase: Hden_0240.
  Undecaprenyl-diphospho-N-acetylmuramoyl-L-alanyl-D-glutamyl-meso-2,6-diaminopimeloyl-D-alanyl-D-alanine <=> Undecaprenyl-diphospho-N-acetylmuramoyl-(N-acetylglucosamine)-L-alanyl-D-glutamyl-meso-2,6-diaminopimeloyl-D-alanyl-D-alanine. Undecaprenyl-diphospho-N-acetylmuramoyl-L-alanyl-D-glutamyl-meso-2,6-diaminopimeloyl-D-alanyl-D-alanine + UDP-N-acetyl-alpha-D-glucosamine <=> Undecaprenyl-diphospho-N-acetylmuramoyl-(N-acetylglucosamine)-L-alanyl-D-glutamyl-meso-2,6-diaminopimeloyl-D-alanyl-D-alanine + UDP (R05032, EC 2.4.1.227). Catalysed by UDP-N-acetylglucosamine--N-acetylmuramyl-(pentapeptide) pyrophosphoryl-undecaprenol N-acetylglucosamine transferase: Hden_0243.
  UDP-glucose <=> D-Glucose 1-phosphate. UDP-glucose + H2O <=> UMP + D-Glucose 1-phosphate (R00287, EC 3.6.1.9). Catalysed by nucleoside triphosphate diphosphatase: Hden_1692.
  UDP-glucose <=> alpha,alpha'-Trehalose 6-phosphate. UDP-glucose + alpha-D-Glucose 6-phosphate <=> UDP + alpha,alpha'-Trehalose 6-phosphate (R02737, EC 2.4.1.15). Catalysed by trehalose 6-phosphate synthase: Hden_1361.
  alpha,alpha'-Trehalose 6-phosphate <=> alpha,alpha-Trehalose. alpha,alpha'-Trehalose 6-phosphate + H2O <=> alpha,alpha-Trehalose + Orthophosphate (R02778, EC 3.1.3.12). Catalysed by trehalose 6-phosphate phosphatase: Hden_1358.
  O-Succinyl-L-homoserine <=> L-Homocysteine. O-Succinyl-L-homoserine + Hydrogen sulfide <=> L-Homocysteine + Succinate (R01288, EC 2.5.1.-). Catalysed by O-succinylhomoserine sulfhydrylase: Hden_0025.
  3-Hydroxyanthranilate <=> Cinnavalininate. 2 3-Hydroxyanthranilate + 4 Oxygen <=> Cinnavalininate + 2 Superoxide + 2 Hydrogen peroxide + 2 H+ (R02670, EC 1.11.1.6). Catalysed by catalase: Hden_0525, Hden_2518, Hden_2617.
  Nicotinate D-ribonucleotide <=> Deamino-NAD+. Deamino-NAD+ + H2O <=> AMP + Nicotinate D-ribonucleotide (R03004, EC 3.6.1.9). Catalysed by nucleoside triphosphate diphosphatase: Hden_1692.
  Nicotinate D-ribonucleotide <=> Nicotinate D-ribonucleoside. Nicotinate D-ribonucleotide + H2O <=> Nicotinate D-ribonucleoside + Orthophosphate (R03346, EC 3.1.3.5). Catalysed by 5'/3'-nucleotidase: Hden_1267.
  NAD+ <=> NADP+. ATP + NAD+ <=> ADP + NADP+ (R00104, EC 2.7.1.23). Catalysed by NAD+ kinase: Hden_1088.
  NAD+ <=> NADP+. NADPH + NAD+ + H+ <=> NADP+ + NADH + H+ (R13176, EC 7.1.1.1). Catalysed by proton-translocating NAD(P)+ transhydrogenase subunit alpha: Hden_2631, Hden_2632; proton-translocating NAD(P)+ transhydrogenase subunit beta: Hden_2629.
  dGDP <=> dGTP. dGTP + Pyruvate <=> dGDP + Phosphoenolpyruvate (R01858, EC 2.7.1.40). Catalysed by pyruvate kinase: Hden_2644.
  dGDP <=> dGMP. ATP + dGMP <=> ADP + dGDP (R02090, EC 2.7.4.8). Catalysed by guanylate kinase: Hden_1706.
  dCDP <=> dCMP. ATP + dCMP <=> ADP + dCDP (R01665, EC 2.7.4.25). Catalysed by CMP/dCMP kinase: Hden_2328.
  L-Alanine <=> Pyruvate. L-Alanine + NAD+ + H2O <=> Pyruvate + Ammonia + NADH + H+ (R00396, EC 1.4.1.1). Catalysed by alanine dehydrogenase: Hden_0970.
  L-Alanine <=> D-Alanine (R00401, EC 5.1.1.1). Catalysed by alanine racemase: Hden_1721.
  2,3-Dihydroxytoluene <=> 2-Hydroxy-6-keto-2,4-heptadienoate. 2,3-Dihydroxytoluene + Oxygen <=> 2-Hydroxy-6-keto-2,4-heptadienoate (R04089, EC 1.13.11.2). Catalysed by catechol 2,3-dioxygenase: Hden_1713.
  Formylmethanofuran <=> Formate. Formylmethanofuran + H2O <=> Formate + Methanofuran (R08060, EC 1.2.7.12). Catalysed by formylmethanofuran dehydrogenase subunit A: Hden_1610; formylmethanofuran dehydrogenase subunit B: Hden_1611; formylmethanofuran dehydrogenase subunit C: Hden_1608.
  Formate <=> CO2. Formate + NAD+ <=> H+ + CO2 + NADH (R00519, EC 1.17.1.9). Catalysed by formate dehydrogenase: Hden_0607; formate dehydrogenase major subunit: Hden_2466; formate dehydrogenase iron-sulfur subunit: Hden_2465; formate dehydrogenase subunit delta: Hden_2468; formate dehydrogenase subunit gamma: Hden_2464; formate dehydrogenase beta subunit: Hden_0527.
  5,10-Methenyltetrahydromethanopterin <=> 5,10-Methylenetetrahydromethanopterin. 5,10-Methylenetetrahydromethanopterin + NADP+ <=> 5,10-Methenyltetrahydromethanopterin + NADPH (R08059, EC 1.5.1.-). Catalysed by methylene-tetrahydromethanopterin dehydrogenase: Hden_1479.
  D-Arginine <=> 5-Guanidino-2-oxopentanoate. D-Arginine + 2-Oxo acid <=> 5-Guanidino-2-oxopentanoate + D-Amino acid (R02924, EC 2.6.1.21). Catalysed by D-alanine transaminase: Hden_1688.
  Indole <=> L-Tryptophan. L-Serine + Indole <=> L-Tryptophan + H2O (R00674, EC 4.2.1.20). Catalysed by tryptophan synthase alpha chain: Hden_2318; tryptophan synthase beta chain: Hden_2319.
  Pyridoxal phosphate <=> Pyridoxamine phosphate. Pyridoxamine phosphate + H2O + Oxygen <=> Pyridoxal phosphate + Ammonia + Hydrogen peroxide (R00277, EC 1.4.3.5). Catalysed by pyridoxamine 5'-phosphate oxidase: Hden_1892.
  Pyridoxamine phosphate <=> Pyridoxamine. ATP + Pyridoxamine <=> ADP + Pyridoxamine phosphate (R02493, EC 2.7.1.35). Catalysed by pyridoxine kinase: Hden_3243.
  O-Phospho-L-serine <=> L-Cysteine. O-Phospho-L-serine + Hydrogen sulfide <=> L-Cysteine + Orthophosphate (R07274, EC 2.5.1.47). Catalysed by cysteine synthase: Hden_3429, Hden_3512.
  dTTP <=> dTMP. dTTP + H2O <=> dTMP + Diphosphate (R11323, EC 3.6.1.9, 3.6.1.-). Catalysed by nucleoside triphosphate diphosphatase: Hden_1692; nucleoside triphosphate pyrophosphatase: Hden_2709, Hden_3273.
  Thymidine <=> dTMP. dTMP + H2O <=> Thymidine + Orthophosphate (R01569, EC 3.1.3.5, 3.1.3.89). Catalysed by 5'/3'-nucleotidase: Hden_1267; 5'-nucleotidase: Hden_1996.
  7,8-Diaminononanoate <=> 8-Amino-7-(carboxyamino)nonanoate. 7,8-Diaminononanoate + CO2 <=> 8-Amino-7-(carboxyamino)nonanoate (R12933, EC 6.3.3.3). Catalysed by dethiobiotin synthetase: Hden_3195.
  3-Hydroxypimeloyl-CoA <=> 3-Oxopimeloyl-CoA. 3-Hydroxypimeloyl-CoA + NAD+ <=> 3-Oxopimeloyl-CoA + NADH + H+ (R05305, EC 1.1.1.35). Catalysed by 3-hydroxyacyl-CoA dehydrogenase / enoyl-CoA hydratase / 3-hydroxybutyryl-CoA epimerase: Hden_1403.
  Biotin <=> Biotinyl-5'-AMP. ATP + Biotin <=> Diphosphate + Biotinyl-5'-AMP (R01074, EC 6.3.4.15). Catalysed by BirA family transcriptional regulator, biotin operon repressor / biotin---[acetyl-CoA-carboxylase] ligase: Hden_1928.
  Biotinyl-5'-AMP <=> Holo-[carboxylase]. Biotinyl-5'-AMP + Apo-[carboxylase] <=> AMP + Holo-[carboxylase] (R05145, EC 6.3.4.15). Catalysed by BirA family transcriptional regulator, biotin operon repressor / biotin---[acetyl-CoA-carboxylase] ligase: Hden_1928.
  Urea <=> HCO3-. Urea + 2 H2O <=> HCO3- + 2 Ammonia (R13420, EC 3.5.1.5). Catalysed by urease subunit alpha: Hden_2809; urease subunit gamma/beta: Hden_2810.
  HCO3- <=> CO2. HCO3- + H+ <=> CO2 + H2O (R10092, EC 4.2.1.1). Catalysed by carbonic anhydrase: Hden_2197, Hden_3246.
  4a-Hydroxytetrahydrobiopterin <=> Dihydrobiopterin. 4a-Hydroxytetrahydrobiopterin <=> Dihydrobiopterin + H2O (R04734, EC 4.2.1.96). Catalysed by 4a-hydroxytetrahydrobiopterin dehydratase: Hden_1481.
  Tetrahydrobiopterin <=> 7,8-Dihydrobiopterin. Tetrahydrobiopterin + NADP+ <=> 7,8-Dihydrobiopterin + NADPH + H+ (R11765, EC 1.5.1.3). Catalysed by dihydrofolate reductase: Hden_0270.
  Galactosylceramide <=> Sulfatide. Sulfatide + H2O <=> Galactosylceramide + Sulfate (R04856, EC 3.1.6.1). Catalysed by arylsulfatase: Hden_2940.
  Reduced FMN <=> Prenylated FMNH2. Dimethylallyl phosphate + Reduced FMN <=> Prenylated FMNH2 + Orthophosphate (R11225, EC 2.5.1.129). Catalysed by flavin prenyltransferase: Hden_0564.
  5,6,7,8-Tetrahydromethanopterin + Formaldehyde <=> 5,10-Methylenetetrahydromethanopterin. 5,6,7,8-Tetrahydromethanopterin + Formaldehyde <=> 5,10-Methylenetetrahydromethanopterin + H2O (R08058, EC 4.2.1.147). Catalysed by 5,6,7,8-tetrahydromethanopterin hydro-lyase: Hden_1474, Hden_1875, Hden_2126.
  Methylamine <=> N-Methyl-L-glutamate. Methylamine + L-Glutamate <=> Ammonia + N-Methyl-L-glutamate (R01586, EC 2.1.1.21). Catalysed by methylamine---glutamate N-methyltransferase subunit A: Hden_0512, Hden_0776; methylamine---glutamate N-methyltransferase subunit B: Hden_0513, Hden_0777; methylamine---glutamate N-methyltransferase subunit C: Hden_0514, Hden_0778.
  N-Methyl-L-glutamate <=> Formaldehyde. N-Methyl-L-glutamate + Acceptor + H2O <=> L-Glutamate + Formaldehyde + Reduced acceptor (R00609, EC 1.5.99.5). Catalysed by methylglutamate dehydrogenase subunit A: Hden_3116; methylglutamate dehydrogenase subunit B: Hden_3117; methylglutamate dehydrogenase subunit C: Hden_3118; methylglutamate dehydrogenase subunit D: Hden_3119.

Name of this pathway: Metabolic pathways - Hyphomicrobium denitrificans ATCC 51888
KEGG pathway hdn01100
